MetaCyc:S-adenosyl-L-methionine salvage II in Arabidopsis thaliana
Subsystem of Model Exported from COBRA Toolbox (emilpaulitz/PCM), a genome-scale metabolic model of Arabidopsis thaliana. It holds 3 reactions and 4 genes.

1. S-adenosyl-L-homocysteine hydrolase, EC 3.13.2.1
   H2O, water + Adenosylhomocysteine -> Homocysteine + Adenosine  (chloroplast)
   Genes: Potri.001G320500 or Potri.017G059400
   Note: Evidence and GPR from Uniprot or BRENDA

2. 5-Methyltetrahydropteroyltri-L-glutamate:L-homocysteine S-methyltransferase, EC 2.1.1.14
   Homocysteine + 5-Methyltetrahydropteroyltri-L-glutamate -> L-Methionine + Tetrahydropteroyltri-L-glutamate  (chloroplast)

3. ATP:L-methionine S-adenosyltransferase, EC 2.5.1.6
   H2O, water + Adenosine 5-triphosphate + L-Methionine -> Orthophosphate + Diphosphate, Pyrophosphate + S-Adenosylmethionine  (chloroplast)
   Genes: GRMZM2G120302_T02.CDS or GRMZM2G120302_T01.CDS
   Note: Evidence and GPR from Uniprot or BRENDA

Genes: GRMZM2G120302_T02.CDS, GRMZM2G120302_T01.CDS, Potri.001G320500, Potri.017G059400